One subsystem of C_beijerinckii_13821 (DriesClose/Validation-PaRMMoSaHN), a genome-scale metabolic model of an organism or community that the file does not name: 6 reactions and 4 genes.

1. 3alpha-Hydroxy-5beta-cholanate:NAD+ oxidoreductase, EC 1.1.1.52
   NAD + Lithocholate <-> H+ + NADH + 3-Oxo-5beta-cholanate  (cytosol)
   Genes: EGBHEG_18890

2. lithocholate dehydrogenase, EC 1.1.1.392
   NADP + Lithocholate <-> H+ + NADPH + 3-Oxo-5beta-cholanate  (cytosol)
   Genes: EGBHEG_14800 or EGBHEG_18890

3. 3beta-hydroxycholanate 3-dehydrogenase (NAD+) forming isoLCA, EC 1.1.1.391
   NAD + Isolithocholate <-> H+ + NADH + 3-Oxo-5beta-cholanate  (cytosol)
   Genes: EGBHEG_03160 or EGBHEG_12445 or EGBHEG_18890

4. 3beta-hydroxycholanate 3-dehydrogenase (NAD+) forming isoDCA, EC 1.1.1.391
   NAD + 3beta,12alpha-dihydroxy-5beta-cholan-24-oate <-> H+ + NADH + (5beta,12alpha)-12-hydroxy-3-oxocholan-24-oate  (cytosol)
   Genes: EGBHEG_03160 or EGBHEG_12445 or EGBHEG_18890

5. 3alpha-hydroxycholanate dehydrogenase (NADP+) utilizing DCA, EC 1.1.1.392
   NADP + Deoxycholate <-> H+ + NADPH + (5beta,12alpha)-12-hydroxy-3-oxocholan-24-oate  (cytosol)
   Genes: EGBHEG_14800 or EGBHEG_18890

6. 3alpha-hydroxycholanate dehydrogenase (NAD+) utilizing DCA, EC 1.1.1.52
   NAD + Deoxycholate <-> H+ + NADH + (5beta,12alpha)-12-hydroxy-3-oxocholan-24-oate  (cytosol)
   Genes: EGBHEG_18890

Genes: EGBHEG_18890, EGBHEG_14800, EGBHEG_03160, EGBHEG_12445

Subsystem: ISOBILE-BIOSYN